AGORA2 Helicobacter pylori CPY6261: Phenylalanine metabolism
Organism: Helicobacter pylori CPY6261
10 reactions and 12 genes.
Reactions are grouped by the subsystem they have in other AGORA2 strains.

- D-Erythrose 4-phosphate + H2O + Phosphoenolpyruvate -> 2-Dehydro-3-deoxy-D-arabino-heptonate 7-phosphate + phosphate in the cytoplasm. 3-deoxy-D-arabino-heptulosonate 7-phosphate synthetase (EC 4.1.2.15), encoded by unknown gene and DV55_RS04275 and unknown gene.
- 2-Dehydro-3-deoxy-D-arabino-heptonate 7-phosphate -> 3-Dehydroquinate + phosphate in the cytoplasm. 3-dehydroquinate synthase (EC 4.2.3.4), encoded by WP_001156091.1 or DV55_RS05035.
- 3-Dehydroquinate -> 3-Dehydroshikimate + H2O in the cytoplasm. 3-dehydroquinate dehydratase, irreversible (EC 4.2.1.10), encoded by DV55_RS05655 or aroQ.
- 3-Dehydroshikimate + H+ + NADPH <-> NADP+ + Shikimate in the cytoplasm. shikimate dehydrogenase (EC 1.1.1.25), encoded by DV55_RS07960 or WP_000769641.1.
- ATP + Shikimate -> ADP + H+ + Shikimate 5-phosphate in the cytoplasm. shikimate kinase (EC 2.7.1.71), encoded by 992019.3.456_1.peg.
- Phosphoenolpyruvate + Shikimate 5-phosphate <-> 5-O-(1-Carboxyvinyl)-3-phosphoshikimate + phosphate in the cytoplasm. 3-phosphoshikimate 1-carboxyvinyltransferase (EC 2.5.1.19), encoded by 992019.3.999_6.peg.
- 5-O-(1-Carboxyvinyl)-3-phosphoshikimate -> chorismate + phosphate in the cytoplasm. chorismate synthase (EC 4.2.3.5), encoded by 992019.3.1539_9.peg.
- chorismate -> Prephenate in the cytoplasm. chorismate mutase (EC 5.4.99.5), encoded by 992019.3.1530_10_21.peg or 992019.3.597_10.peg.
- L-Arogenate + Oxaloacetate <-> L-aspartate + Prephenate in the cytoplasm. L-arogenate:2-oxoglutarate aminotransferase (EC 2.6.1.57), encoded by 992019.3.1530_10_21.peg.
- 2-Oxoglutarate + L-phenylalanine <-> L-glutamate + keto-phenylpyruvate in the cytoplasm. Phenylalanine Transaminase (EC 2.6.1.1, 2.6.1.42, 2.6.1.5, 2.6.1.57, 2.6.1.58, 2.6.1.9), encoded by 992019.3.1530_10_21.peg.

Genes: 992019.3.1530_10_21.peg, 992019.3.597_10.peg, 992019.3.1539_9.peg, DV55_RS04275, WP_001156091.1, DV55_RS05035, DV55_RS05655, aroQ, 992019.3.999_6.peg, DV55_RS07960, WP_000769641.1, 992019.3.456_1.peg